Cell wall biosynthesis in Escherichia coli KTE138
Subsystem of AGORA2 Escherichia coli KTE138, a genome-scale metabolic model of Escherichia coli KTE138, version 2.01. It holds 39 reactions and 39 genes.

1. R07384 (CDPEAS)
   CMP + 2 H+ + Plasmenylethanolamine <=> 1-Alkenyl-2-acylglycerol + CDP-ethanolamine(1-)  (cytosol)
   Genes: WP_000964131.1 or WK1_RS21250

2. Ethanolamine ammonia-lyase (ETHAAL), EC 4.3.1.7
   Ethanolamine => Acetaldehyde + Ammonium  (cytosol)
   Genes: (WP_000769961.1 or WK1_RS09705) or (WK1_RS09710 or WP_000372364.1) or (WK1_RS16240 or WP_000423729.1)

3. Ethanolamine phosphorylase (ETHAP), EC 4.99.1.-
   Ethanolamine + phosphate => (2-Aminoethyl)phosphonate + Hydrogen peroxide  (cytosol)
   Genes: WK1_RS05115

4. glucosamine-1-phosphate N-acetyltransferase (G1PACT), EC 2.3.1.157
   Acetyl-CoA + D-Glucosamine 1-phosphate => N-Acetyl-D-glucosamine 1-phosphate + CoA + H+  (cytosol)
   Genes: 1169388.3.3832_5_4.peg

5. glutamine synthetase (uaaAgld) (GLNSP1), EC 6.3.1.2
   ATP + Ammonium + Undecaprenyl-diphospho-N-acetylmuramoyl-(N-acetylglucosamine)-L-alanyl-D-glutamyl-L-lysyl-D-alanyl-D-alanine => ADP + H+ + phosphate + Undecaprenyl-diphospho-N-acetylmuramoyl-(N-acetylglucosamine)-L-alanyl-D-glutaminyl-L-lysyl-D-alanyl-D-alanine  (cytosol)
   Genes: WK1_RS02565

6. 3-hydroxybutyryl-CoA dehydrogenase (HBCD), EC 1.1.1.157
   3-hydroxyadipyl-CoA + NAD+ => 2 H+ + NADH + 3-Oxoadipyl-CoA  (cytosol)

7. Hexadecanoyl(palmitoyl)-glycerol-3-phosphate O-acyltransferase (HDG3PACT)
   Glycerol 3-phosphate + fa6coa,Iso-C16:0 CoA Isohexadecanoyl-CoA <=> 1-hexadecanoyl-sn-glycerol 3-phosphate + CoA  (cytosol)
   Genes: (WK1_RS01695 or WP_001272796.1) or (WK1_RS16445 and WK1_RS06530)

8. phosphoglucosamine mutase (PGAMT), EC 5.4.2.10
   D-Glucosamine 1-phosphate <=> D-Glucosamine 6-phosphate  (cytosol)
   Genes: 1169388.3.3259_3.peg

9. Stearoyl-glycerol-3-phosphate O-acyltransferase (SGAT)
   Glycerol 3-phosphate + Stearoyl-CoA (n-C18:0CoA) => 1-octadecanoyl-sn-glycerol 3-phosphate + CoA  (cytosol)
   Genes: (WK1_RS01695 or WP_001272796.1) or (WK1_RS06530 and WK1_RS16445)

10. Tetradecanoyl-CoA(myristoyl)-glycerol-3-phosphate O-acyltransferase (TDG3PACT)
   Glycerol 3-phosphate + Tetradecanoyl-CoA (n-C14:0CoA) <=> 1-tetradecanoyl-sn-glycerol 3-phosphate + CoA  (cytosol)
   Genes: (WP_001272796.1 or WK1_RS01695) or (WK1_RS06530 and WK1_RS16445)

11. dTDP-4-amino-4,6-dideoxy-D-glucose transaminase (TDPAGTA), EC 2.6.1.59
   dTDP-4-dehydro-6-deoxy-alpha-D-glucose(2-) + L-glutamate => 2-Oxoglutarate + dTDP-4-amino-4,6-dideoxy-D-galactose  (cytosol)
   Genes: WK1_RS02940

12. dTDP-4-amino-4,6-dideoxy-D-glucose acetyltransferase (TDPADGAT), EC 2.3.1.210
   Acetyl-CoA + dTDP-4-amino-4,6-dideoxy-D-galactose => CoA + dTDP-4-acetamido-4,6-dideoxy-D-galactose + H+  (cytosol)
   Genes: WK1_RS02945

13. DTDP-4-Dehydrorhamnose 3, 5-Epimerase (TDPDRE), EC 5.1.3.13
   dTDP-4-dehydro-6-deoxy-alpha-D-glucose(2-) => dTDP-4-dehydro-6-deoxy-L-mannose(2-)  (cytosol)
   Genes: WP_001676618.1 or WK1_RS11550

14. myristoyl-lipoteichoic acid synthesis (n=24), linked, N-acetylglucosamine substituted (TECA5S140), EC 2.7.8.-
   Myristoyllipoteichoic acid (n=24), linked, unsubstituted + 24 UDP-N-acetyl-alpha-D-glucosamine(2-) <=> 24 H+ + Myristoyllipoteichoic acid (n=24), linked, N-acetyl-D-glucosamine + 24 UDP  (cytosol)
   Genes: WK1_RS02975

15. palmitoyl-lipoteichoic acid synthesis (n=24), linked, N-acetylglucosamine substituted (TECA5S160), EC 2.7.8.-
   Palmitoyllipoteichoic acid (n=24), linked, unsubstituted + 24 UDP-N-acetyl-alpha-D-glucosamine(2-) <=> 24 H+ + Palmitoyllipoteichoic acid (n=24), linked, N-acetyl-D-glucosamine + 24 UDP  (cytosol)
   Genes: WK1_RS02975

16. stearoyl-lipoteichoic acid synthesis (n=24), linked, N-acetylglucosamine substituted (TECA5S180), EC 2.7.8.-
   Stearoyllipoteichoic acid (n=24), linked, unsubstituted + 24 UDP-N-acetyl-alpha-D-glucosamine(2-) <=> 24 H+ + Stearoyllipoteichoic acid (n=24), linked, N-acetyl-D-glucosamine + 24 UDP  (cytosol)
   Genes: WK1_RS02975

17. anteisopentadecanoyl-lipoteichoic acid synthesis (n=24), linked, N-acetylglucosamine substituted (TECA5SAI15), EC 2.7.8.-
   Anteisopentadecanoyllipoteichoic acid (n=24), linked, unsubstituted + 24 UDP-N-acetyl-alpha-D-glucosamine(2-) <=> Anteisopentadecanoyllipoteichoic acid (n=24), linked, N-acetyl-D-glucosamine + 24 H+ + 24 UDP  (cytosol)
   Genes: WK1_RS02975

18. anteisoheptadecanoyl-lipoteichoic acid synthesis (n=24), linked, N-acetylglucosamine substituted (TECA5SAI17), EC 2.7.8.-
   Anteisoheptadecanoyllipoteichoic acid (n=24), linked, unsubstituted + 24 UDP-N-acetyl-alpha-D-glucosamine(2-) <=> Anteisoheptadecanoyllipoteichoic acid (n=24), linked, N-acetyl-D-glucosamine + 24 H+ + 24 UDP  (cytosol)
   Genes: WK1_RS02975

19. isotetradecanoyl-lipoteichoic acid synthesis (n=24), linked, N-acetylglucosamine substituted (TECA5SI14), EC 2.7.8.-
   Isotetradecanoyllipoteichoic acid (n=24), linked, unsubstituted + 24 UDP-N-acetyl-alpha-D-glucosamine(2-) <=> 24 H+ + Isotetradecanoyllipoteichoic acid (n=24), linked, N-acetyl-D-glucosamine + 24 UDP  (cytosol)
   Genes: WK1_RS02975

20. isopentadecanoyl-lipoteichoic acid synthesis (n=24), linked, N-acetylglucosamine substituted (TECA5SI15), EC 2.7.8.-
   Isopentadecanoyllipoteichoic acid (n=24), linked, unsubstituted + 24 UDP-N-acetyl-alpha-D-glucosamine(2-) <=> 24 H+ + Isopentadecanoyllipoteichoic acid (n=24), linked, N-acetyl-D-glucosamine + 24 UDP  (cytosol)
   Genes: WK1_RS02975

21. isohexadecanoyl-lipoteichoic acid synthesis (n=24), linked, N-acetylglucosamine substituted (TECA5SI16), EC 2.7.8.-
   Isohexadecanoyllipoteichoic acid (n=24), linked, unsubstituted + 24 UDP-N-acetyl-alpha-D-glucosamine(2-) <=> 24 H+ + Isohexadecanoyllipoteichoic acid (n=24), linked, N-acetyl-D-glucosamine + 24 UDP  (cytosol)
   Genes: WK1_RS02975

22. isoheptadecanoyl-lipoteichoic acid synthesis (n=24), linked, N-acetylglucosamine substituted (TECA5SI17), EC 2.7.8.-
   Isoheptadecanoyllipoteichoic acid (n=24), linked, unsubstituted + 24 UDP-N-acetyl-alpha-D-glucosamine(2-) <=> 24 H+ + Isoheptadecanoyllipoteichoic acid (n=24), linked, N-acetyl-D-glucosamine + 24 UDP  (cytosol)
   Genes: WK1_RS02975

23. UDP-N-acetylenolpyruvoylglucosamine reductase (UAPGR), EC 1.1.1.158
   H+ + NADPH + UDP-N-acetyl-3-O-(1-carboxyvinyl)-D-glucosamine => NADP+ + UDP-N-acetylmuramate  (cytosol)
   Genes: WP_001016693.1 or WK1_RS02040

24. UDP-N-acetylmuramoyl-L-alanine synthetase (UAMAS), EC 6.3.2.8
   L-alanine + ATP + UDP-N-acetylmuramate => ADP + H+ + phosphate + UDP-N-acetylmuramoyl-L-alanine  (cytosol)
   Genes: WK1_RS21230 or (WP_000044868.1 or WP_000919226.1)

25. UDP-N-acetylmuramoyl-L-alanyl-D-glutamate synthetase (UAMAGS), EC 6.3.2.9
   ATP + D-Glutamate + UDP-N-acetylmuramoyl-L-alanine => ADP + H+ + phosphate + UDP-N-acetylmuramoyl-L-alanyl-D-glutamate  (cytosol)
   Genes: WK1_RS21245

26. UDP-N-acetylmuramoyl-L-alanyl-D-glutamate:L-lysine ligase (AMAGLL)
   ATP + L-lysine + UDP-N-acetylmuramoyl-L-alanyl-D-glutamate <=> ADP + H+ + phosphate + UDP-N-acetylmuramoyl-L-alanyl-alpha-D-glutamyl-L-lysine  (cytosol)
   Genes: WP_000192748.1 or WK1_RS07305

27. UDP-N-acetylmuramoyl-L-alanyl-D-glutamyl-meso-2,6-diaminopimelate synthetase (UAAGDS), EC 6.3.2.13
   meso-2,6-Diaminoheptanedioate + ATP + UDP-N-acetylmuramoyl-L-alanyl-D-glutamate => ADP + H+ + phosphate + UDP-N-acetylmuramoyl-L-alanyl-D-gamma-glutamyl-meso-2,6-diaminopimelate  (cytosol)
   Genes: WK1_RS21260

28. UDP-N-acetylmuramoyl-L-alanyl-D-glutamyl-meso-2,6-diaminopimeloyl-D-alanyl-D-alanine synthetase (UGMDDS), EC 6.3.2.15
   D-Alanyl-D-alanine + ATP + UDP-N-acetylmuramoyl-L-alanyl-D-gamma-glutamyl-meso-2,6-diaminopimelate => ADP + H+ + phosphate + UDP-N-acetylmuramoyl-L-alanyl-D-glutamyl-meso-2,6-diaminopimeloyl-D-alanyl-D-alanine  (cytosol)

29. phospho-N-acetylmuramoyl-pentapeptide-transferase (meso-2,6-diaminopimelate) (PAPPT3), EC 2.7.8.13
   Undecaprenyl phosphate + UDP-N-acetylmuramoyl-L-alanyl-D-glutamyl-meso-2,6-diaminopimeloyl-D-alanyl-D-alanine => Undecaprenyl-diphospho-N-acetylmuramoyl-L-alanyl-D-glutamyl-meso-2,6-diaminopimeloyl-D-alanyl-D-alanine + UMP  (cytosol)
   Genes: WK1_RS21250 or WP_000964131.1

30. UDP-N-acetylglucosamine-N-acetylmuramyl-(pentapeptide)pyrophosphoryl-undecaprenol N-acetylglucosamine transferase (UAGPT3), EC 2.4.1.227
   UDP-N-acetyl-alpha-D-glucosamine(2-) + Undecaprenyl-diphospho-N-acetylmuramoyl-L-alanyl-D-glutamyl-meso-2,6-diaminopimeloyl-D-alanyl-D-alanine => H+ + Undecaprenyl-diphospho-N-acetylmuramoyl-(N-acetylglucosamine)-L-ala-D-glu-meso-2,6-diaminopimeloyl-D-ala-D-ala + UDP  (cytosol)
   Genes: WK1_RS21235 or WP_000016559.1

31. glutamine synthetase (uaagmda) (GLNSP3), EC 6.3.1.2
   ATP + Ammonium + Undecaprenyl-diphospho-N-acetylmuramoyl-(N-acetylglucosamine)-L-ala-D-glu-meso-2,6-diaminopimeloyl-D-ala-D-ala => ADP + H+ + phosphate + Undecaprenyl-diphospho-N-acetylmuramoyl-(N-acetylglucosamine)-L-alanyl-D-glutaminyl-meso-2,6-diaminopimeloyl-D-alanyl-D-alanine  (cytosol)
   Genes: WK1_RS02565

32. Peptidoglycan subunit synthesis (PEPGLY)
   Peptidoglycan polymer (n-1 subunits) + H+ + Undecaprenyl-diphospho-N-acetylmuramoyl-(N-acetylglucosamine)-L-ala-D-glu-meso-2,6-diaminopimeloyl-D-ala-D-ala => Peptidoglycan polymer (n subunits) + CO2 + Undecaprenyl diphosphate  (cytosol)
   Genes: WK1_RS20955 or WK1_RS04980

33. undecaprenyl-diphosphatase (UDCPDP), EC 3.6.1.27
   H2O + Undecaprenyl diphosphate => H+ + phosphate + Undecaprenyl phosphate  (cytosol)
   Genes: WP_001305111.1 or WK1_RS06540 or WP_000892317.1

34. UDP-N-acetylglucosamine:undecaprenylphosphate N-acetylglucosamine -1-phosphate transferase (ACGAMT), EC 2.7.8.33
   UDP-N-acetyl-alpha-D-glucosamine(2-) + Undecaprenyl phosphate => UMP + Undecaprenyl diphospho N-acetyl-glucosamine  (cytosol)
   Genes: WK1_RS02975

35. phospho-N-acetylmuramoyl-pentapeptide-transferase (gamma-glutamate) (PAPPT2), EC 2.7.8.13
   UDP-N-acetylmuramoyl-L-alanyl-gamma-D-glutamyl-L-lysyl-D-alanyl-D-alanine + Undecaprenyl phosphate => Undecaprenyl-diphospho-N-acetylmuramoyl-L-alanyl-gamma-D-glutamyl-L-lysyl-D-alanyl-D-alanine + UMP  (cytosol)
   Genes: WP_000964131.1 or WK1_RS21250

36. UDP-N-acetylglucosamine-N-acetylmuramyl-(pentapeptide)pyrophosphoryl-undecaprenol N-acetylglucosamine transferase (UAGPT2), EC 2.4.1.227
   Undecaprenyl-diphospho-N-acetylmuramoyl-L-alanyl-gamma-D-glutamyl-L-lysyl-D-alanyl-D-alanine + UDP-N-acetyl-alpha-D-glucosamine(2-) => H+ + Undecaprenyl-diphospho-N-acetylmuramoyl-(N-acetylglucosamine)-L-alanyl-gamma-D-glutamyl-L-lysyl-D-alanyl-D-alanine + UDP  (cytosol)
   Genes: WP_000016559.1 or WK1_RS21235

37. glutamine synthetase (uaaGgla) (GLNSP2), EC 6.3.1.2
   ATP + Ammonium + Undecaprenyl-diphospho-N-acetylmuramoyl-(N-acetylglucosamine)-L-alanyl-gamma-D-glutamyl-L-lysyl-D-alanyl-D-alanine => ADP + H+ + phosphate + Undecaprenyl-diphospho-N-acetylmuramoyl-(N-acetylglucosamine)-L-alanyl-D-isoglutaminyl-L-lysyl-D-alanyl-D-alanine  (cytosol)
   Genes: WK1_RS02565

38. Undecaprenyl diphosphate synthase (UDCPDPS), EC 2.5.1.31
   Farnesyl diphosphate + 8 Isopentenyl diphosphate => 8 Diphosphate + Undecaprenyl diphosphate  (cytosol)
   Genes: WK1_RS20840

39. URFGTT, EC 2.1.1.-
   2-Octaprenyl-6-methoxy-1,4-benzoquinone + S-Adenosyl-L-methionine => 2-Octaprenyl-3-methyl-6-methoxy-1,4-benzoquinone + S-Adenosyl-L-homocysteine + H+  (cytosol)
   Genes: 1169388.3.3927_13.peg

Genes: WK1_RS02975, WP_000192748.1, WK1_RS07305, WP_000964131.1, WK1_RS21250, WP_000769961.1, WK1_RS09705, WK1_RS09710, WP_000372364.1, WK1_RS16240, WP_000423729.1, WK1_RS05115, 1169388.3.3832_5_4.peg, WK1_RS02565, WK1_RS01695, WP_001272796.1, WK1_RS16445, WK1_RS06530, WK1_RS20955, WK1_RS04980, 1169388.3.3259_3.peg, WK1_RS02945, WK1_RS02940, WP_001676618.1, WK1_RS11550, WK1_RS21260, WP_000016559.1, WK1_RS21235, WK1_RS21245, WK1_RS21230, WP_000044868.1, WP_000919226.1, WP_001016693.1, WK1_RS02040, WP_001305111.1, WK1_RS06540, WP_000892317.1, WK1_RS20840, 1169388.3.3927_13.peg